One subsystem of GCA_003697165.2 (dienerlab/2026_strain_course), a genome-scale metabolic model of an organism or community that the file does not name: 6 reactions and 2 genes.

1. GTP 7,8-8,9-dihydrolase, EC 3.5.4.16
   H2O + GTP => 2 H+ + Formate + 7,8-Dihydroneopterin 3'-triphosphate  (cytosol)
   Genes: CP033092_2_1685

2. formamidopyrimidine nucleoside triphosphate amidohydrolase, EC 3.5.4.16
   H2O + Formamidopyrimidine nucleoside triphosphate <=> H+ + Formate + 2,5-Diaminopyrimidine nucleoside triphosphate  (cytosol)
   Genes: CP033092_2_1685

3. 2,5-Diaminopyrimidine nucleoside triphosphate mutase, EC 3.5.4.16
   2,5-Diaminopyrimidine nucleoside triphosphate <=> 2,5-Diamino-6-(5'-triphosphoryl-3',4'-trihydroxy-2'-oxopentyl)- amino-4-oxopyrimidine  (cytosol)
   Genes: CP033092_2_1685

4. 2-Amino-4-hydroxy-6-(erythro-1,2,3-trihydroxypropyl) dihydropteridine triphosphate hydrolase, EC 3.5.4.16
   2,5-Diamino-6-(5'-triphosphoryl-3',4'-trihydroxy-2'-oxopentyl)- amino-4-oxopyrimidine => H2O + 7,8-Dihydroneopterin 3'-triphosphate  (cytosol)
   Genes: CP033092_2_1685

5. 2-amino-4-hydroxy-6-(erythro-1,2,3-trihydroxypropyl) dihydropteridine triphosphate lyase, EC 4.2.3.12
   7,8-Dihydroneopterin 3'-triphosphate <=> Triphosphate + 6-Pyruvoyltetrahydropterin  (cytosol)
   Genes: CP033092_2_1042

6. GTP 8,9-hydrolase, EC 3.5.4.16
   H2O + GTP => H+ + Formamidopyrimidine nucleoside triphosphate  (cytosol)
   Genes: CP033092_2_1685

Subsystem: erythro-tetrahydrobiopterin biosynthesis I